EMBL GEMs Salmonella enterica subsp enterica serovar Typhimurium str LT2: Arginine and proline metabolism
Organism: Salmonella enterica subsp enterica serovar Typhimurium str LT2
38 reactions and 40 genes.
The model file names no subsystems; reactions are grouped by the subsystem or pathway that their identifiers have in BiGG, VMH, KEGG or MetaCyc, so a group may be only a fragment of its pathway.

- N2-Acetyl-L-ornithine + H2O => Acetate + Ornithine in the cytosol. Acetylornithine deacetylase (EC 3.5.1.16), encoded by NP_463000.1.
- Carbamoyl phosphate + Ornithine <=> L-Citrulline + H+ + Phosphate in the cytosol. Ornithine carbamoyltransferase (EC 2.1.3.3), encoded by NP_463325.1 or NP_463329.1.
- L-Aspartate + ATP + L-Citrulline => AMP + N(omega)-(L-Arginino)succinate + H+ + Diphosphate in the cytosol. Argininosuccinate synthase (EC 6.3.4.5), encoded by NP_462202.3 or NP_463003.1.
- N(omega)-(L-Arginino)succinate <=> L-Arginine + Fumarate in the cytosol. Argininosuccinate lyase (EC 4.3.2.1), encoded by NP_462202.3 or NP_463003.1.
- L-Arginine + H+ => Agmatine + CO2 in the cytosol. Arginine decarboxylase (EC 4.1.1.19), encoded by NP_462002.1 or NP_463161.1.
- Agmatine + H2O => Putrescine + Urea in the cytosol. Agmatinase (EC 3.5.3.11), encoded by NP_461994.1.
- 2-Oxoglutarate + Putrescine => 4-Aminobutanal + L-Glutamate in the cytosol. Putrescine Transaminase (EC 2.6.1.82), encoded by NP_462132.3.
- 4-Aminobutanal + H2O + NAD+ => 4-Aminobutanoate + 2 H+ + NADH in the cytosol. Aminobutyraldehyde dehydrogenase (EC 1.2.1.3), encoded by NP_460556.3.
- 4-Aminobutanoate + 2-Oxoglutarate => L-Glutamate + Succinic semialdehyde in the cytosol. 4-aminobutyrate transaminase (EC 2.6.1.19), encoded by NP_461718.1.
- Acetyl-CoA + L-Glutamate => N-Acetyl-L-glutamate + CoA + H+ in the cytosol. N-acetylglutamate synthase (EC 2.3.1.1), encoded by NP_461909.1.
- N-Acetyl-L-glutamate + ATP => N-Acetyl-L-glutamyl 5-phosphate + ADP in the cytosol. Acetylglutamate kinase (EC 2.7.2.8), encoded by NP_463002.3.
- N-Acetyl-L-glutamate 5-semialdehyde + NADP+ + Phosphate <=> N-Acetyl-L-glutamyl 5-phosphate + H+ + NADPH in the cytosol. N-acetyl-g-glutamyl-phosphate reductase (EC 1.2.1.38), encoded by NP_463001.1.
- N2-Acetyl-L-ornithine + 2-Oxoglutarate <=> N-Acetyl-L-glutamate 5-semialdehyde + L-Glutamate in the cytosol. Acetylornithine transaminase (EC 2.6.1.11), encoded by NP_460269.1 or NP_462371.1.
- N-Acetyl-L-glutamate 5-semialdehyde + H2O => Acetate + L-Glutamate 5-semialdehyde in the cytosol. N-acetylornithine deacetylase, encoded by NP_463000.1.
- L-Glutamate 5-semialdehyde => 1-Pyrroline-5-carboxylate + H+ + H2O in the cytosol. L-glutamate 5-semialdehyde dehydratase (spontaneous), spontaneous (no gene).
- 1-Pyrroline-5-carboxylate + 2 H2O + NAD+ => L-Glutamate + H+ + NADH in the cytosol. 1-pyrroline-5-carboxylate dehydrogenase (EC 1.5.1.12), encoded by NP_447555.1.
- ATP + L-Glutamate => ADP + L-Glutamate 5-phosphate in the cytosol. Glutamate 5-kinase (EC 2.7.2.11), encoded by NP_459318.1.
- L-Glutamate 5-phosphate + H+ + NADPH => L-Glutamate 5-semialdehyde + NADP+ + Phosphate in the cytosol. Glutamate-5-semialdehyde dehydrogenase (EC 1.2.1.41), encoded by NP_459319.1.
- 1-Pyrroline-5-carboxylate + 2 H+ + NADPH => NADP+ + L-Proline in the cytosol. Pyrroline-5-carboxylate reductase (EC 1.5.1.2), encoded by NP_459381.1.
- FAD + L-Proline => 1-Pyrroline-5-carboxylate + FADH2 + H+ in the cytosol. Proline dehydrogenase (EC 1.5.99.8), encoded by NP_447555.1.
- H+ + NADH + Succinic semialdehyde <=> Gamma-hydroxybutyrate + NAD+ in the cytosol. Gamma-hydroxybutyrate dehydrogenase (NADH) (EC 1.1.1.61), encoded by NP_462903.1.
- H2O + NAD+ + Succinic semialdehyde => 2 H+ + NADH + Succinate in the cytosol. Succinate-semialdehyde dehydrogenase (NAD) (EC 1.2.1.24), encoded by NP_460484.1 or NP_461717.1 or NP_463378.1.
- H2O + NADP+ + Succinic semialdehyde => 2 H+ + NADPH + Succinate in the cytosol. Succinate-semialdehyde dehydrogenase (NADP) (EC 1.2.1.79), encoded by NP_460484.1 or NP_461717.1 or NP_463378.1.
- S-Adenosylmethioninamine + Putrescine => 5-Methylthioadenosine + H+ + Spermidine in the cytosol. Spermidine synthase (EC 2.5.1.16), encoded by NP_459171.1.
- 5-Methylthioadenosine + H2O => 5-Methylthio-D-ribose + Adenine in the cytosol. Methylthioadenosine nucleosidase (EC 3.2.2.9), encoded by NP_459212.1.
- ATP + Reduced glutathione + Spermidine => ADP + Glutathionylspermidine + H+ + Phosphate in the cytosol. Glutathionylspermidine synthetase (EC 6.3.1.8, 6.3.1.9), encoded by NP_462054.1.
- Glutathionylspermidine + H2O => Reduced glutathione + Spermidine in the cytosol. Glutathionylspermidine amidase (EC 3.5.1.-, 3.5.1.78), encoded by NP_462054.1.
- L-Arginine + Succinyl-CoA => CoA + H+ + N2-Succinyl-L-arginine in the cytosol. Arginine succinyltransferase (EC 2.3.1.109), encoded by NP_460270.1.
- 2 H+ + 2 H2O + N2-Succinyl-L-arginine => CO2 + 2 Ammonium + N2-Succinyl-L-ornithine in the cytosol. Succinylarginine dihydrolase (EC 3.5.3.23), encoded by NP_460269.1 or NP_460272.1.
- 2-Oxoglutarate + N2-Succinyl-L-ornithine => L-Glutamate + N2-Succinyl-L-glutamate 5-semialdehyde in the cytosol. Succinylornithine transaminase (EC 2.6.1.81), encoded by NP_460269.1 or NP_460272.1 or NP_462371.1.
- H2O + NAD+ + N2-Succinyl-L-glutamate 5-semialdehyde => 2 H+ + NADH + N2-Succinyl-L-glutamate in the cytosol. Succinylglutamic semialdehyde dehydrogenase (EC 1.2.1.71), encoded by NP_460271.1.
- H2O + N2-Succinyl-L-glutamate => L-Glutamate + Succinate in the cytosol. Succinylglutamate desuccinylase (EC 3.5.1.96), encoded by NP_460273.1.
- H+ + Ornithine => CO2 + Putrescine in the cytosol. Ornithine Decarboxylase (EC 4.1.1.17), encoded by NP_459686.1 or NP_462030.1.
- 2-Oxoglutarate + Ornithine => L-Glutamate + L-Glutamate 5-semialdehyde in the cytosol. Ornithine transaminase (EC 2.6.1.13), encoded by NP_462132.3.
- S-Adenosyl-L-methionine + H+ => S-Adenosylmethioninamine + CO2 in the cytosol. Adenosylmethionine decarboxylase (EC 4.1.1.50), encoded by NP_459170.1.
- H2O + L-Prolinylglycine => Glycine + L-Proline in the cytosol. Aminopeptidase (pro-gly), encoded by NP_459313.1 or NP_460031.1 or NP_461471.1 or NP_463337.1.
- L-Arginine + H+ => Agmatine + CO2 in the periplasm. Arginine decarboxylase (EC 4.1.1.19), encoded by NP_462002.1.
- 2 ATP + L-Glutamine + H2O + Bicarbonate => 2 ADP + Carbamoyl phosphate + L-Glutamate + 2 H+ + Phosphate in the cytosol. Carbamoyl-phosphate synthase (glutamine-hydrolysing) (EC 6.3.5.5), encoded by NP_459071.1 or NP_459072.1 or (NP_459071.1 and NP_459072.1).

Genes: NP_461718.1, NP_460556.3, NP_463002.3, NP_461909.1, NP_463000.1, NP_460269.1, NP_462371.1, NP_459170.1, NP_461994.1, NP_463001.1, NP_459313.1, NP_460031.1, NP_461471.1, NP_463337.1, NP_462002.1, NP_463161.1, NP_462202.3, NP_463003.1, NP_460270.1, NP_459071.1, NP_459072.1, NP_459319.1, NP_462903.1, NP_459318.1, NP_462054.1, NP_459212.1, NP_463325.1, NP_463329.1, NP_459686.1, NP_462030.1, NP_462132.3, NP_447555.1, NP_459381.1, NP_460272.1, NP_460273.1, NP_460271.1, NP_459171.1, NP_460484.1, NP_461717.1, NP_463378.1